One subsystem of mcadre_results (LewisLabUCSD/iCHO3K), a genome-scale metabolic model of Homo sapiens: 6 reactions and 92 genes (part 2 of 3).

(continued) and ATP5PB or ATP5MG and NSF and ATP5PD and ATP5PB and ATP5PF and ATP5MF and ATP5MC3 and ATP5ME or ATP5MG and ATP5MC2 and NSF and ATP5PD and ATP5PF and ATP5MF and ATP5ME and ATP5PB or ATP5MG and NSF and ATP5PD and ATP5MF and ATP5PF and ATP5ME and ATP5MC3 and ATP5PB or NSF and ATP5MF and ATP5PB and ATP5PD and ATP5PF and ATP5ME and ATP5MC1 and ATP5MG or ATP5MC3 and NSF and ATP5PF and ATP5PD and ATP5PB and ATP5ME and ATP5MG and ATP5MF or ATP5MC2 and NSF and ATP5PD and ATP5ME and ATP5PB and ATP5MG and ATP5MF and ATP5PF or NSF and ATP5PD and ATP5PB and ATP5ME and ATP5MG and ATP5MF and ATP5PF and ATP5MC3 or ATP5MG and NSF and ATP5MC1 and ATP5MF and ATP5PD and ATP5PB and ATP5PF and ATP5ME or ATP5MC2 and NSF and ATP5PD and ATP5PB and ATP5ME and ATP5MG and ATP5MF and ATP5PF or ATP5MG and NSF and ATP5PB and ATP5PF and ATP5PD and ATP5MF and ATP5ME and ATP5MC1 or ATP5MG and ATP5MC3 and NSF and ATP5PD and ATP5PB and ATP5MF and ATP5PF and ATP5ME or NSF and ATP5PF and ATP5MF and ATP5PD and ATP5PB and ATP5ME and ATP5MG and ATP5MC2 or NSF and ATP5PF and ATP5PD and ATP5ME and ATP5PB and ATP5MG and ATP5MC3 and ATP5MF or ATP5MG and NSF and ATP5PD and ATP5MC1 and ATP5PF and ATP5MF and ATP5ME and ATP5PB or NSF and ATP5MF and ATP5PB and ATP5PD and ATP5PF and ATP5ME and ATP5MC3 and ATP5MG or ATP5MG and NSF and ATP5PD and ATP5PB and ATP5MF and ATP5PF and ATP5ME and ATP5MC3 or ATP5MC2 and NSF and ATP5PD and ATP5PB and ATP5PF and ATP5ME and ATP5MG and ATP5MF or ATP5MG and NSF and ATP5MC1 and ATP5PD and ATP5MF and ATP5PF and ATP5ME and ATP5PB or NSF and ATP5MF and ATP5PD and ATP5ME and ATP5PB and ATP5MG and ATP5MC2 and ATP5PF or NSF and ATP5PD and ATP5ME and ATP5PB and ATP5MG and ATP5MF and ATP5PF and ATP5MC3 or NSF and ATP5PF and ATP5MF and ATP5PD and ATP5ME and ATP5PB and ATP5MG and ATP5MC3 or ATP5MG and ATP5PD and NSF and ATP5PB and ATP5MF and ATP5PF and ATP5MC1 and ATP5ME or ATP5MG and NSF and ATP5PD and ATP5MF and ATP5PB and ATP5PF and ATP5ME and ATP5MC1 or ATP5MG and NSF and ATP5MC1 and ATP5PB and ATP5MF and ATP5PD and ATP5PF and ATP5ME or ATP5MG and ATP5MC2 and NSF and ATP5PD and ATP5PB and ATP5PF and ATP5MF and ATP5ME or NSF and ATP5PF and ATP5PD and ATP5ME and ATP5MC3 and ATP5PB and ATP5MG and ATP5MF or NSF and ATP5PD and ATP5PB and ATP5ME and ATP5MC1 and ATP5MG and ATP5MF and ATP5PF or ATP5MC2 and NSF and ATP5PB and ATP5PD and ATP5ME and ATP5MG and ATP5PF and ATP5MF or NSF and ATP5PF and ATP5MF and ATP5PD and ATP5ME and ATP5PB and ATP5MG and ATP5MC2 or ATP5MC2 and NSF and ATP5PD and ATP5PB and ATP5ME and ATP5MG and ATP5PF and ATP5MF or ATP5MG and ATP5MC3 and NSF and ATP5PD and ATP5MF and ATP5PB and ATP5PF and ATP5ME or NSF and ATP5PB and ATP5PD and ATP5PF and ATP5ME and ATP5MG and ATP5MC3 and ATP5MF or ATP5MG and NSF and ATP5PD and ATP5PB and ATP5MF and ATP5PF and ATP5MC3 and ATP5ME or ATP5MG and NSF and ATP5PD and ATP5MF and ATP5PB and ATP5PF and ATP5ME and ATP5MC3 or NSF and ATP5PF and ATP5PB and ATP5PD and ATP5ME and ATP5MG and ATP5MC2 and ATP5MF or ATP5MC3 and NSF and ATP5PD and ATP5ME and ATP5PB and ATP5MG and ATP5MF and ATP5PF or ATP5MG and NSF and ATP5PD and ATP5MC1 and ATP5PB and ATP5MF and ATP5PF and ATP5ME or NSF and ATP5PD and ATP5PF and ATP5ME and ATP5PB and ATP5MG and ATP5MC2 and ATP5MF or ATP5MG and NSF and ATP5PD and ATP5MF and ATP5PB and ATP5MC2 and ATP5PF and ATP5ME or ATP5MC3 and NSF and ATP5PB and ATP5PD and ATP5ME and ATP5MG and ATP5PF and ATP5MF or ATP5MC3 and NSF and ATP5PD and ATP5ME and ATP5PB and ATP5MG and ATP5MF and ATP5PF or ATP5MG and NSF and ATP5PD and ATP5MF and ATP5MC2 and ATP5PF and ATP5ME and ATP5PB or NSF and ATP5MF and ATP5PD and ATP5ME and ATP5MC1 and ATP5PB and ATP5MG and ATP5PF or ATP5MG and NSF and ATP5PD and ATP5MC1 and ATP5MF and ATP5PF and ATP5ME and ATP5PB or ATP5MG and NSF and ATP5PD and ATP5PF and ATP5MF and ATP5ME and ATP5MC1 and ATP5PB or ATP5MC2 and NSF and ATP5PD and ATP5ME and ATP5PB and ATP5MG and ATP5MF and ATP5PF or NSF and ATP5PD and ATP5ME and ATP5MC3 and ATP5PB and ATP5MG and ATP5MF and ATP5PF or ATP5MG and NSF and ATP5PD and ATP5MF and ATP5PF and ATP5ME and ATP5MC3 and ATP5PB or ATP5MG and NSF and ATP5PD and ATP5MC2 and ATP5PB and ATP5MF and ATP5PF and ATP5ME or ATP5MG and NSF and ATP5PD and ATP5MF and ATP5PB and ATP5PF and ATP5MC3 and ATP5ME or ATP5MG and NSF and ATP5PD and ATP5PB and ATP5MF and ATP5MC3 and ATP5PF and ATP5ME or ATP5MG and ATP5MC2 and NSF and ATP5PD and ATP5MF and ATP5PF and ATP5ME and ATP5PB or ATP5MC3 and NSF and ATP5MF and ATP5PB and ATP5PD and ATP5ME and ATP5MG and ATP5PF or NSF and ATP5PD and ATP5PB and ATP5ME and ATP5MC3 and ATP5MG and ATP5MF and ATP5PF or ATP5MG and ATP5MC2 and NSF and ATP5PD and ATP5MF and ATP5PF and ATP5ME and ATP5PB or ATP5MG and NSF and ATP5PD and ATP5MC1 and ATP5PF and ATP5PB and ATP5MF and ATP5ME or NSF and ATP5MF and ATP5PB and ATP5PD and ATP5ME and ATP5MG and ATP5PF and ATP5MC3 or ATP5MG and NSF and ATP5PD and ATP5MF and ATP5PB and ATP5PF and ATP5MC3 and ATP5ME or ATP5MG and NSF and ATP5PD and ATP5PB and ATP5PF and ATP5MF and ATP5ME and ATP5MC1 or ATP5MG and NSF and ATP5PD and ATP5MC1 and ATP5MF and ATP5PB and ATP5PF and ATP5ME or ATP5MG and NSF and ATP5MC1 and ATP5MF and ATP5PD and ATP5PB and ATP5PF and ATP5ME or NSF and ATP5PB and ATP5PD and ATP5ME and ATP5MG and ATP5MF and ATP5MC3 and ATP5PF or NSF and ATP5PB and ATP5PD and ATP5ME and ATP5MG and ATP5MC2 and ATP5MF and ATP5PF or ATP5MG and NSF and ATP5PD and ATP5MF and ATP5MC2 and ATP5PF and ATP5ME and ATP5PB or ATP5MG and NSF and ATP5PD and ATP5MC1 and ATP5PF and ATP5PB and ATP5MF and ATP5ME or ATP5MG and NSF and ATP5PD and ATP5MF and ATP5PB and ATP5PF and ATP5ME and ATP5MC3 or NSF and ATP5PD and ATP5PB and ATP5ME and ATP5MG and ATP5MC2 and ATP5MF and ATP5PF or NSF and ATP5PD and ATP5PB and ATP5ME and ATP5MC3 and ATP5MG and ATP5MF and ATP5PF or NSF and ATP5PD and ATP5PB and ATP5ME and ATP5MC3 and ATP5MG and ATP5MF and ATP5PF or NSF and ATP5PF and ATP5PD and ATP5PB and ATP5ME and ATP5MG and ATP5MC2 and ATP5MF or ATP5MG and ATP5MC3 and NSF and ATP5PD and ATP5MF and ATP5PB and ATP5PF and ATP5ME or ATP5MG and ATP5MC2 and NSF and ATP5PD and ATP5MF and ATP5PF and ATP5ME and ATP5PB or NSF and ATP5PD and ATP5PF and ATP5ME and ATP5PB and ATP5MG and ATP5MC3 and ATP5MF or ATP5MG and NSF and ATP5PD and ATP5MF and ATP5PB and ATP5PF and ATP5ME and ATP5MC1 or ATP5MG and ATP5MC2 and NSF and ATP5PD and ATP5PF and ATP5PB and ATP5MF and ATP5ME or ATP5MC2 and NSF and ATP5PB and ATP5PD and ATP5ME and ATP5MG and ATP5MF and ATP5PF or NSF and ATP5PB and ATP5PD and ATP5ME and ATP5MG and ATP5MF and ATP5MC3 and ATP5PF or NSF and ATP5PD and ATP5ME and ATP5PB and ATP5MG and ATP5MF and ATP5MC3 and ATP5PF or ATP5MG and ATP5MC2 and NSF and ATP5PD and ATP5PB and ATP5MF and ATP5PF and ATP5ME or ATP5MG and NSF and ATP5MC1 and ATP5PD and ATP5PF and ATP5MF and ATP5ME and ATP5PB or NSF and ATP5PB and ATP5PD and ATP5ME and ATP5MC3 and ATP5MG and ATP5MF and ATP5PF or NSF and ATP5PD and ATP5ME and ATP5PB and ATP5MG and ATP5MC2 and ATP5PF and ATP5MF or ATP5MG and NSF and ATP5PD and ATP5MC1 and ATP5PF and ATP5MF and ATP5ME and ATP5PB or ATP5MC3 and NSF and ATP5MF and ATP5PD and ATP5PB and ATP5ME and ATP5MG and ATP5PF or NSF and ATP5MF and ATP5PD and ATP5ME and ATP5PB and ATP5MG and ATP5MC2 and ATP5PF or ATP5MG and NSF and ATP5PD and ATP5MF and ATP5PF and ATP5MC3 and ATP5ME and ATP5PB or ATP5MC3 and NSF and ATP5PD and ATP5PB and ATP5ME and ATP5MG and ATP5MF and ATP5PF or NSF and ATP5MF and ATP5PB and ATP5PD and ATP5ME and ATP5MC1 and ATP5MG and ATP5PF or NSF and ATP5MF and ATP5PB and ATP5PD and ATP5ME and ATP5MG and ATP5MC2 and ATP5PF or ATP5MC3 and NSF and ATP5PD and ATP5ME and ATP5PB and ATP5MG and ATP5PF and ATP5MF or ATP5MC2 and NSF and ATP5PD and ATP5ME and ATP5PB and ATP5MG and ATP5MF and ATP5PF or ATP5MG and NSF and ATP5PD and ATP5MC1 and ATP5PF and ATP5MF and ATP5PB and ATP5ME or ATP5MG and NSF and ATP5PD and ATP5MC1 and ATP5PB and ATP5PF and ATP5MF and ATP5ME or NSF and ATP5PB and ATP5PD and ATP5ME and ATP5MC1 and ATP5MG and ATP5MF and ATP5PF or ATP5MG and NSF and ATP5PD and ATP5PF and ATP5MF and ATP5MC3 and ATP5ME and ATP5PB or ATP5MG and NSF and ATP5PD and ATP5PB and ATP5PF and ATP5MF and ATP5MC3 and ATP5ME or ATP5MG and NSF and ATP5PD and ATP5PB and ATP5PF and ATP5MF and ATP5MC3 and ATP5ME or ATP5MG and NSF and ATP5PD and ATP5MC1 and ATP5PF and ATP5MF and ATP5ME and ATP5PB or ATP5MG and NSF and ATP5PD and ATP5MF and ATP5PB and ATP5PF and ATP5ME and ATP5MC1 or ATP5MG and NSF and ATP5PD and ATP5MF and ATP5PB and ATP5PF and ATP5ME and ATP5MC1 or NSF and ATP5PB and ATP5PD and ATP5PF and ATP5ME and ATP5MC3 and ATP5MG and ATP5MF or ATP5MG and ATP5MC2 and NSF and ATP5PD and ATP5PB and ATP5MF and ATP5PF and ATP5ME or ATP5MG and NSF and ATP5PD and ATP5MC2 and ATP5PB and ATP5PF and ATP5MF and ATP5ME or ATP5MG and ATP5MC3 and NSF and ATP5PD and ATP5PB and ATP5PF and ATP5MF and ATP5ME or ATP5MG and ATP5MC2 and NSF and ATP5PD and ATP5MF and ATP5PB and ATP5PF and ATP5ME or ATP5MG and NSF and ATP5PD and ATP5PF and ATP5MC2 and ATP5MF and ATP5ME and ATP5PB or ATP5MG and NSF and ATP5PD and ATP5PB and ATP5PF and ATP5MF and ATP5MC3 and ATP5ME or NSF and ATP5MF and ATP5PD and ATP5ME and ATP5MC3 and ATP5PB and ATP5MG and ATP5PF or ATP5MG and NSF and ATP5MC1 and ATP5PF and ATP5PB and ATP5MF and ATP5PD and ATP5ME or ATP5MG and ATP5MC3 and NSF and ATP5PD and ATP5PF and ATP5MF and ATP5PB and ATP5ME or NSF and ATP5PF and ATP5PD and ATP5PB and ATP5ME and ATP5MG and ATP5MC3 and ATP5MF or ATP5MG and NSF and ATP5PD and ATP5MC1 and ATP5PF and ATP5MF and ATP5PB and ATP5ME or ATP5MG and ATP5MC2 and NSF and ATP5PD and ATP5PB and ATP5PF and ATP5MF and ATP5ME or ATP5MG and NSF and ATP5MC1 and ATP5PB and ATP5MF and ATP5PD and ATP5PF and ATP5ME or ATP5MG and NSF and ATP5MC1 and ATP5MF and ATP5PD and ATP5PB and ATP5PF and ATP5ME or ATP5MG and NSF and ATP5PD and ATP5PB and ATP5PF and ATP5MF and ATP5ME and ATP5MC1 or ATP5MG and NSF and ATP5PD and ATP5MC1 and ATP5PF and ATP5MF and ATP5PB and ATP5ME or NSF and ATP5PB and ATP5PD and ATP5ME and ATP5MC3 and ATP5MG and ATP5MF and ATP5PF or ATP5MG and NSF and ATP5PD and ATP5MC1 and ATP5PB and ATP5PF and ATP5MF and ATP5ME or NSF and ATP5MF and ATP5PD and ATP5PB and ATP5ME and ATP5MC3 and ATP5MG and ATP5PF or ATP5MG and ATP5MC2 and NSF and ATP5PD and ATP5MF and ATP5PB and ATP5PF and ATP5ME or NSF and ATP5PF and ATP5PB and ATP5PD and ATP5ME and ATP5MG and ATP5MC3 and ATP5MF or ATP5MC2 and NSF and ATP5PB and ATP5PD and ATP5ME and ATP5MG and ATP5MF and ATP5PF or ATP5MG and NSF and ATP5PD and ATP5MF and ATP5PF and ATP5ME and ATP5MC1 and ATP5PB or NSF and ATP5PF and ATP5PD and ATP5ME and ATP5MC1 and ATP5PB and ATP5MG and ATP5MF or ATP5MG and NSF and ATP5PD and ATP5MC1 and ATP5PB and ATP5MF and ATP5PF and ATP5ME or ATP5MG and ATP5MC2 and NSF and ATP5PD and ATP5PF and ATP5MF and ATP5ME and ATP5PB or NSF and ATP5PB and ATP5PD and ATP5ME and ATP5MG and ATP5MC2 and ATP5MF and ATP5PF or ATP5MG and NSF and ATP5PD and ATP5MF and ATP5PB and ATP5PF and ATP5ME and ATP5MC3 or ATP5MC3 and NSF and ATP5PF and ATP5PD and ATP5ME and ATP5PB and ATP5MG and ATP5MF or ATP5MC3 and NSF and ATP5PF and ATP5PB and ATP5PD and ATP5ME and ATP5MG and ATP5MF or ATP5MG and NSF and ATP5PD and ATP5PB and ATP5PF and ATP5MF and ATP5ME and ATP5MC1 or ATP5MG and NSF and ATP5PD and ATP5PB and ATP5MF and ATP5MC3 and ATP5PF and ATP5ME or ATP5MG and NSF and ATP5MC1 and ATP5MF and ATP5PB and ATP5PD and ATP5PF and ATP5ME or ATP5MG and NSF and ATP5MC1 and ATP5MF and ATP5PD and ATP5PB and ATP5PF and ATP5ME or ATP5MG and NSF and ATP5PD and ATP5PF and ATP5MF and ATP5MC2 and ATP5ME and ATP5PB or ATP5MG and NSF and ATP5PD and ATP5MF and ATP5MC2 and ATP5PB and ATP5PF and ATP5ME or NSF and ATP5PD and ATP5PB and ATP5ME and ATP5MG and ATP5MC2 and ATP5MF and ATP5PF or ATP5MC3 and NSF and ATP5PD and ATP5ME and ATP5PB and ATP5MG and ATP5MF and ATP5PF or ATP5MC3 and NSF and ATP5PB and ATP5PD and ATP5PF and ATP5ME and ATP5MG and ATP5MF or NSF and ATP5PF and ATP5PD and ATP5ME and ATP5PB and ATP5MG and ATP5MF and ATP5MC3 or ATP5MG and NSF and ATP5PD and ATP5PB and ATP5MF and ATP5PF and ATP5MC3 and ATP5ME or ATP5MC3 and NSF and ATP5PD and ATP5PB and ATP5ME and ATP5MG and ATP5MF and ATP5PF or ATP5MG and NSF and ATP5PD and ATP5MF and ATP5PF and ATP5ME and ATP5MC1 and ATP5PB or ATP5MC2 and NSF and ATP5MF and ATP5PD and ATP5ME and ATP5PB and ATP5MG and ATP5PF or NSF and ATP5PD and ATP5ME and ATP5MC3 and ATP5PB and ATP5MG and ATP5MF and ATP5PF or ATP5MG and NSF and ATP5PD and ATP5MC1 and ATP5PB and ATP5PF and ATP5MF and ATP5ME or ATP5MG and NSF and ATP5PD and ATP5PF and ATP5MF and ATP5ME and ATP5MC3 and ATP5PB or NSF and ATP5MF and ATP5PD and ATP5PF and ATP5ME and ATP5MC3 and ATP5PB and ATP5MG or NSF and ATP5PF and ATP5PD and ATP5PB and ATP5ME and ATP5MC3 and ATP5MG and ATP5MF or NSF and ATP5PD and ATP5ME and ATP5MC3 and ATP5PB and ATP5MG and ATP5PF and ATP5MF or ATP5MG and NSF and ATP5PD and ATP5MF and ATP5PB and ATP5PF and ATP5ME and ATP5MC3 or NSF and ATP5PD and ATP5ME and ATP5PB and ATP5MG and ATP5MC2 and ATP5MF and ATP5PF or ATP5MG and NSF and ATP5PD and ATP5MF and ATP5PF and ATP5ME and ATP5MC1 and ATP5PB or NSF and ATP5PD and ATP5PB and ATP5ME and ATP5MG and ATP5MC2 and ATP5MF and ATP5PF or ATP5MG and ATP5MC3 and NSF and ATP5PD and ATP5PB and ATP5MF and ATP5PF and ATP5ME or ATP5MG and NSF and ATP5PD and ATP5PF and ATP5PB and ATP5MF and ATP5ME and ATP5MC1 or ATP5MC3 and NSF and ATP5PD and ATP5PB and ATP5ME and ATP5MG and ATP5PF and ATP5MF or ATP5MG and ATP5MC3 and NSF and ATP5PD and ATP5MF and ATP5PB and ATP5PF and ATP5ME or ATP5MG and NSF and ATP5PD and ATP5MC2 and ATP5PF and ATP5MF and ATP5ME and ATP5PB or ATP5MG and NSF and ATP5PD and ATP5MC1 and ATP5MF and ATP5PF and ATP5ME and ATP5PB or NSF and ATP5PF and ATP5PB and ATP5PD and ATP5ME and ATP5MC3 and ATP5MG and ATP5MF or ATP5MC3 and NSF and ATP5PF and ATP5MF and ATP5PD and ATP5PB and ATP5ME and ATP5MG or ATP5MG and NSF and ATP5PD and ATP5PF and ATP5PB and ATP5MF and ATP5MC3 and ATP5ME or ATP5MC2 and NSF and ATP5PF and ATP5PB and ATP5PD and ATP5ME and ATP5MG and ATP5MF or ATP5MG and ATP5MC2 and NSF and ATP5PD and ATP5PB and ATP5MF and ATP5PF and ATP5ME or NSF and ATP5PF and ATP5PD and ATP5PB and ATP5ME and ATP5MC3 and ATP5MG and ATP5MF or ATP5MG and NSF and ATP5PD and ATP5MF and ATP5PB and ATP5PF and ATP5ME and ATP5MC3 or NSF and ATP5PF and ATP5PD and ATP5ME and ATP5MC1 and ATP5PB and ATP5MG and ATP5MF or ATP5MG and ATP5MC3 and NSF and ATP5PD and ATP5PF and ATP5PB and ATP5MF and ATP5ME or ATP5MG and NSF and ATP5PD and ATP5MC2 and ATP5PB and ATP5PF and ATP5MF and ATP5ME or ATP5MG and NSF and ATP5PD and ATP5MF and ATP5PF and ATP5ME and ATP5MC3 and ATP5PB or ATP5MG and NSF and ATP5PD and ATP5MC1 and ATP5MF and ATP5PF and ATP5ME and ATP5PB or ATP5MG and ATP5MC2 and NSF and ATP5PD and ATP5PF and ATP5MF and ATP5ME and ATP5PB or NSF and ATP5PD and ATP5PB and ATP5ME and ATP5MC1 and ATP5MG and ATP5MF and ATP5PF or NSF and ATP5PF and ATP5PD and ATP5ME and ATP5PB and ATP5MG and ATP5MC2 and ATP5MF or ATP5MG and NSF and ATP5PD and ATP5PB and ATP5MF and ATP5MC2 and ATP5PF and ATP5ME or ATP5MG and ATP5MC2 and NSF and ATP5PD and ATP5MF and ATP5PB and ATP5PF and ATP5ME or ATP5MG and NSF and ATP5PD and ATP5PB and ATP5MF and ATP5PF and ATP5MC3 and ATP5ME or ATP5MC3 and NSF and ATP5PF and ATP5MF and ATP5PD and ATP5ME and ATP5PB and ATP5MG or ATP5MG and NSF and ATP5PD and ATP5MC1 and ATP5PB and ATP5PF and ATP5MF and ATP5ME or ATP5MG and NSF and ATP5PD and ATP5PB and ATP5MF and ATP5PF and ATP5ME and ATP5MC1 or NSF and ATP5PB and ATP5ME and ATP5MC3 and ATP5MG and ATP5PD and ATP5MF and ATP5PF or ATP5MG and NSF and ATP5PD and ATP5MF and ATP5PB and ATP5MC2 and ATP5PF and ATP5ME or ATP5MC2 and NSF and ATP5MF and ATP5PD and ATP5PB and ATP5ME and ATP5MG and ATP5PF or NSF and ATP5PD and ATP5ME and ATP5PB and ATP5MG and ATP5MC2 and ATP5MF and ATP5PF or ATP5MG and ATP5MC2 and NSF and ATP5PD and ATP5MF and ATP5PF and ATP5ME and ATP5PB or ATP5MG and NSF and ATP5PD and ATP5PB and ATP5MF and ATP5PF and ATP5ME and ATP5MC3 or NSF and ATP5PD and ATP5ME and ATP5PB and ATP5MG and ATP5MC3 and ATP5MF and ATP5PF or NSF and ATP5MF and ATP5PD and ATP5ME and ATP5MC3 and ATP5PB and ATP5MG and ATP5PF or ATP5MG and NSF and ATP5PD and ATP5MF and ATP5MC2 and ATP5PF and ATP5ME and ATP5PB or NSF and ATP5PD and ATP5PF and ATP5ME and ATP5MC1 and ATP5PB and ATP5MG and ATP5MF or ATP5MG and ATP5MC3 and NSF and ATP5PD and ATP5MF and ATP5PB and ATP5PF and ATP5ME or ATP5MG and ATP5MC2 and NSF and ATP5PD and ATP5PF and ATP5PB and ATP5MF and ATP5ME or NSF and ATP5PF and ATP5PB and ATP5PD and ATP5ME and ATP5MG and ATP5MC2 and ATP5MF or ATP5MG and NSF and ATP5PD and ATP5PF and ATP5PB and ATP5MF and ATP5ME and ATP5MC3 or ATP5MG and ATP5MC3 and NSF and ATP5PD and ATP5PB and ATP5PF and ATP5MF and ATP5ME or ATP5MG and ATP5MC3 and NSF and ATP5PD and ATP5PF and ATP5MF and ATP5PB and ATP5ME or ATP5MC2 and NSF and ATP5PD and ATP5PF and ATP5ME and ATP5PB and ATP5MG and ATP5MF or ATP5MG and NSF and ATP5PD and ATP5PB and ATP5MF and ATP5MC3 and ATP5PF and ATP5ME or ATP5MG and ATP5MC2 and NSF and ATP5PD and ATP5PF and ATP5PB and ATP5MF and ATP5ME or NSF and ATP5PF and ATP5PD and ATP5ME and ATP5MC3 and ATP5PB and ATP5MG and ATP5MF or ATP5MG and ATP5MC3 and NSF and ATP5MF and ATP5PD and ATP5PB and ATP5PF and ATP5ME or NSF and ATP5PF and ATP5PD and ATP5PB and ATP5ME and ATP5MG and ATP5MC2 and ATP5MF or ATP5MG and NSF and ATP5PD and ATP5PB and ATP5PF and ATP5MF and ATP5ME and ATP5MC3 or ATP5MG and NSF and ATP5PD and ATP5MF and ATP5MC3 and ATP5PF and ATP5ME and ATP5PB or ATP5MG and NSF and ATP5MC1 and ATP5MF and ATP5PD and ATP5PF and ATP5ME and ATP5PB or ATP5MG and NSF and ATP5MC1 and ATP5PB and ATP5PD and ATP5PF and ATP5MF and ATP5ME or ATP5MG and ATP5MC3 and NSF and ATP5PD and ATP5PB and ATP5MF and ATP5PF and ATP5ME or ATP5MC2 and NSF and ATP5PD and ATP5PB and ATP5ME and ATP5MG and ATP5MF and ATP5PF or ATP5MC2 and NSF and ATP5PD and ATP5PB and ATP5ME and ATP5MG and ATP5MF and ATP5PF or ATP5MC2 and NSF and ATP5PF and ATP5PB and ATP5PD and ATP5ME and ATP5MG and ATP5MF or ATP5MG and NSF and ATP5MC1 and ATP5PF and ATP5PB and ATP5PD and ATP5MF and ATP5ME or NSF and ATP5PD and ATP5PB and ATP5ME and ATP5MG and ATP5MC3 and ATP5MF and ATP5PF or ATP5MG and NSF and ATP5PD and ATP5PF and ATP5PB and ATP5MC2 and ATP5MF and ATP5ME or ATP5MG and NSF and ATP5PD and ATP5PF and ATP5PB and ATP5MF and ATP5MC3 and ATP5ME or ATP5MG and ATP5MC3 and NSF and ATP5PD and ATP5PF and ATP5MF and ATP5ME and ATP5PB or NSF and ATP5PB and ATP5PD and ATP5ME and ATP5MC1 and ATP5MG and ATP5MF and ATP5PF or NSF and ATP5PB and ATP5PD and ATP5ME and ATP5MC1 and ATP5MG and ATP5MF and ATP5PF or ATP5MC3 and NSF and ATP5PB and ATP5PD and ATP5PF and ATP5ME and ATP5MG and ATP5MF or ATP5MG and NSF and ATP5MC1 and ATP5MF and ATP5PD and ATP5PF and ATP5ME and ATP5PB or ATP5MG and NSF and ATP5MC1 and ATP5PB and ATP5MF and ATP5PD and ATP5PF and ATP5ME or NSF and ATP5PD and ATP5PB and ATP5PF and ATP5ME and ATP5MC1 and ATP5MG and ATP5MF or ATP5MG and ATP5MC3 and NSF and ATP5PD and ATP5MF and ATP5PF and ATP5ME and ATP5PB or ATP5MC3 and NSF and ATP5MF and ATP5PD and ATP5PB and ATP5PF and ATP5ME and ATP5MG or ATP5MG and ATP5MC2 and NSF and ATP5PD and ATP5MF and ATP5PB and ATP5PF and ATP5ME or NSF and ATP5PB and ATP5PD and ATP5ME and ATP5MG and ATP5MF and ATP5PF and ATP5MC3 or ATP5MG and ATP5MC3 and NSF and ATP5PD and ATP5MF and ATP5PF and ATP5ME and ATP5PB or ATP5MC2 and NSF and ATP5PD and ATP5ME and ATP5PB and ATP5MG and ATP5MF and ATP5PF or ATP5MG and NSF and ATP5PD and ATP5MF and ATP5PF and ATP5ME and ATP5MC3 and ATP5PB or NSF and ATP5PB and ATP5PD and ATP5PF and ATP5ME and ATP5MC3 and ATP5MG and ATP5MF or ATP5MG and NSF and ATP5PD and ATP5MF and ATP5PB and ATP5PF and ATP5ME and ATP5MC3 or ATP5MG and NSF and ATP5PD and ATP5MC1 and ATP5MF and ATP5PF and ATP5ME and ATP5PB or NSF and ATP5PD and ATP5PB and ATP5PF and ATP5ME and ATP5MC3 and ATP5MG and ATP5MF or ATP5MG and NSF and ATP5PD and ATP5MF and ATP5MC2 and ATP5PB and ATP5PF and ATP5ME or ATP5MG and NSF and ATP5PD and ATP5PF and ATP5MF and ATP5MC3 and ATP5ME and ATP5PB or ATP5MG and NSF and ATP5PD and ATP5PF and ATP5MF and ATP5ME and ATP5MC1 and ATP5PB or ATP5MG and NSF and ATP5PD and ATP5PB and ATP5MF and ATP5PF and ATP5ME and ATP5MC3 or ATP5MG and NSF and ATP5PD and ATP5MC1 and ATP5PB and ATP5MF and ATP5PF and ATP5ME or ATP5MG and ATP5MC3 and NSF and ATP5PD and ATP5PB and ATP5MF and ATP5PF and ATP5ME or ATP5MG and NSF and ATP5PD and ATP5PF and ATP5MF and ATP5ME and ATP5MC1 and ATP5PB or NSF and ATP5PD and ATP5ME and ATP5MC1 and ATP5PB and ATP5MG and ATP5MF and ATP5PF or NSF and ATP5PB and ATP5PD and ATP5ME and ATP5MC3 and ATP5MG and ATP5MF and ATP5PF or ATP5MC1 and NSF and ATP5PB and ATP5PF and ATP5MF and ATP5PD and ATP5ME and ATP5MG or NSF and ATP5PD and ATP5PB and ATP5ME and ATP5MC3 and ATP5MG and ATP5MF and ATP5PF or NSF and ATP5PB and ATP5PD and ATP5ME and ATP5MC1 and ATP5MG and ATP5MF and ATP5PF or NSF and ATP5PD and ATP5ME and ATP5MC3 and ATP5PB and ATP5MG and ATP5MF and ATP5PF or ATP5MG and NSF and ATP5PD and ATP5PF and ATP5PB and ATP5MF and ATP5MC2 and ATP5ME or ATP5MG and NSF and ATP5PD and ATP5MF and ATP5PF and ATP5ME and ATP5MC3 and ATP5PB or ATP5MG and NSF and ATP5PD and ATP5MC1 and ATP5PB and ATP5PF and ATP5MF and ATP5ME or ATP5MC2 and NSF and ATP5PF and ATP5PD and ATP5ME and ATP5PB and ATP5MG and ATP5MF or NSF and ATP5MF and ATP5PD and ATP5PB and ATP5ME and ATP5MC1 and ATP5MG and ATP5PF or ATP5MG and NSF and ATP5PD and ATP5MF and ATP5MC2 and ATP5PB and ATP5PF and ATP5ME or ATP5MG and NSF and ATP5PD and ATP5PB and ATP5PF and ATP5MF and ATP5ME and ATP5MC3 or NSF and ATP5PD and ATP5PB and ATP5ME and ATP5MC1 and ATP5MG and ATP5MF and ATP5PF or NSF and ATP5PF and ATP5MF and ATP5PD and ATP5PB and ATP5ME and ATP5MC1 and ATP5MG or ATP5MC3 and NSF and ATP5PB and ATP5PD and ATP5ME and ATP5MG and ATP5MF and ATP5PF or NSF and ATP5PB and ATP5PD and ATP5ME and ATP5MC3 and ATP5MG and ATP5MF and ATP5PF or ATP5MG and ATP5MC2 and NSF and ATP5PD and ATP5MF and ATP5PB and ATP5PF and ATP5ME or ATP5MC3 and NSF and ATP5PD and ATP5ME and ATP5PB and ATP5MG and ATP5MF and ATP5PF or ATP5MG and ATP5MC2 and NSF and ATP5PD and ATP5MF and ATP5PF and ATP5ME and ATP5PB or ATP5MG and NSF and ATP5PD and ATP5PB and ATP5MF and ATP5PF and ATP5ME and ATP5MC1 or ATP5MG and NSF and ATP5MC1 and ATP5PD and ATP5PB and ATP5MF and ATP5PF and ATP5ME or NSF and ATP5MF and ATP5PD and ATP5ME and ATP5MC1 and ATP5PB and ATP5MG and ATP5PF or ATP5MG and NSF and ATP5MC1 and ATP5PF and ATP5MF and ATP5PD and ATP5PB and ATP5ME or NSF and ATP5MF and ATP5PD and ATP5PB and ATP5PF and ATP5ME and ATP5MG and ATP5MC3 or NSF and ATP5PD and ATP5PF and ATP5ME and ATP5MC3 and ATP5PB and ATP5MG and ATP5MF or ATP5MG and NSF and ATP5PD and ATP5PB and ATP5MC2 and ATP5PF and ATP5MF and ATP5ME or ATP5MC3 and NSF and ATP5PD and ATP5ME and ATP5PB and ATP5MG and ATP5MF and ATP5PF or ATP5MG and ATP5MC2 and NSF and ATP5PD and ATP5MF and ATP5PF and ATP5ME and ATP5PB or ATP5MG and ATP5MC2 and NSF and ATP5PD and ATP5PB and ATP5MF and ATP5PF and ATP5ME or ATP5MG and NSF and ATP5PD and ATP5MF and ATP5PF and ATP5ME and ATP5MC1 and ATP5PB or ATP5MG and NSF and ATP5PD and ATP5PF and ATP5PB and ATP5MF and ATP5ME and ATP5MC3 or ATP5MG and NSF and ATP5PD and ATP5MC1 and ATP5MF and ATP5PB and ATP5PF and ATP5ME or NSF and ATP5PF and ATP5PD and ATP5PB and ATP5ME and ATP5MC1 and ATP5MG and ATP5MF or ATP5MG and NSF and ATP5PD and ATP5PF and ATP5MF and ATP5MC3 and ATP5ME and ATP5PB or ATP5MG and ATP5MC3 and NSF and ATP5PD and ATP5MF and ATP5PF and ATP5ME and ATP5PB or NSF and ATP5PB and ATP5PD and ATP5ME and ATP5MG and ATP5MC2 and ATP5PF and ATP5MF or ATP5MC2 and NSF and ATP5PF and ATP5PD and ATP5PB and ATP5ME and ATP5MG and ATP5MF or ATP5MG and ATP5MC2 and NSF and ATP5PD and ATP5MF and ATP5PB and ATP5PF and ATP5ME or NSF and ATP5PB and ATP5PF and ATP5ME and ATP5MG and ATP5PD and ATP5MF and ATP5MC3 or ATP5MG and NSF and ATP5PD and ATP5MC1 and ATP5MF and ATP5PF and ATP5ME and ATP5PB or ATP5MG and NSF and ATP5PD and ATP5MC1 and ATP5MF and ATP5PB and ATP5PF and ATP5ME or ATP5MG and NSF and ATP5PD and ATP5MF and ATP5MC2 and ATP5PF and ATP5ME and ATP5PB or ATP5MG and ATP5MC3 and NSF and ATP5PD and ATP5MF and ATP5PB and ATP5PF and ATP5ME or ATP5MG and NSF and ATP5PD and ATP5PF and ATP5MF and ATP5PB and ATP5MC2 and ATP5ME or ATP5MG and NSF and ATP5PD and ATP5MF and ATP5PF and ATP5ME and ATP5MC3 and ATP5PB or ATP5MG and NSF and ATP5MC1 and ATP5MF and ATP5PD and ATP5PF and ATP5ME and ATP5PB or NSF and ATP5PD and ATP5ME and ATP5MC1 and ATP5PB and ATP5MG and ATP5PF and ATP5MF or ATP5MG and NSF and ATP5PD and ATP5MF and ATP5PB and ATP5PF and ATP5ME and ATP5MC1 or ATP5MC3 and NSF and ATP5MF and ATP5PB and ATP5PD and ATP5ME and ATP5MG and ATP5PF or ATP5MG and NSF and ATP5PD and ATP5MF and ATP5PF and ATP5MC3 and ATP5ME and ATP5PB or ATP5MG and NSF and ATP5PD and ATP5MF and ATP5PB and ATP5PF and ATP5ME and ATP5MC3 or ATP5MG and ATP5MC2 and NSF and ATP5PD and ATP5MF and ATP5PF and ATP5ME and ATP5PB or ATP5MG and NSF and ATP5PD and ATP5MF and ATP5MC2 and ATP5PF and ATP5ME and ATP5PB or ATP5MC2 and NSF and ATP5PB and ATP5PD and ATP5PF and ATP5ME and ATP5MG and ATP5MF)

2. NADH dehydrogenase, mitochondrial
   5 H+ [mitochondrion] + NADH [mitochondrion] + Ubiquinone-10 [mitochondrion] => 4 H+ [cytosol] + NAD+ [mitochondrion] + Ubiquinol-10 [mitochondrion]
   Genes: (NDUFB9) and (NDUFS2) and (NDUFS1) and (NDUFA12) and (NDUFA6) and (NDUFB3) and (NDUFB4) and (NDUFS6) and (NDUFA3) and (NDUFC2) and (NDUFA1) and (NDUFS7) and (NDUFS8) and (NDUFC1) and (NDUFV3) and (NDUFA10) and (NDUFS5) and (NDUFB10) and (MT-ND3) and (NDUFS3) and (TUSC3) and (MT-ND6) and (MT-ND4L) and (NDUFB6) and (NDUFB1) and (NDUFA7) and (NDUFV1) and (NDUFA5) and (MT-ND4) and (COXFA4) and (NDUFA13) and (NDUFB8) and (NDUFA9) and (NDUFB5) and (NDUFA11) and (NDUFS4) and (NDUFB7) and (MT-ND2) and (NDUFA2) and (NDUFA8) and (NDUFB2) and (NDUFAB1) and (MT-ND1) and (MT-ND5) and (NDUFV2) or (NDUFB9) and (NDUFS2) and (NDUFS1) and (NDUFA6) and (NDUFA12) and (NDUFB3) and (NDUFB4) and (NDUFS6) and (NDUFC2) and (NDUFA3) and (NDUFA1) and (NDUFS7) and (NDUFS8) and (NDUFB6) and (NDUFC1) and (NDUFA10) and (NDUFS5) and (NDUFB10) and (MT-ND3) and (TUSC3) and (NDUFS3) and (MT-ND6) and (MT-ND4L) and (NDUFB1) and (NDUFA7) and (NDUFV1) and (NDUFA5) and (MT-ND4) and (COXFA4) and (NDUFA13) and (NDUFB8) and (NDUFA9) and (NDUFA11) and (NDUFB5) and (NDUFS4) and (NDUFB7) and (MT-ND2) and (NDUFA2) and (NDUFA8) and (NDUFB2) and (NDUFAB1) and (MT-ND1) and (NDUFV3) and (NDUFV2) and (MT-ND5) or (NDUFB9) and (NDUFS2) and (NDUFS1) and (NDUFA6) and (NDUFA12) and (NDUFB3) and (NDUFB4) and (NDUFS6) and (NDUFC2) and (NDUFA3) and (NDUFA1) and (NDUFS7) and (NDUFS8) and (TUSC3) and (NDUFC1) and (NDUFA10) and (NDUFS5) and (MT-ND3) and (NDUFB10) and (NDUFS3) and (MT-ND6) and (NDUFB6) and (MT-ND4L) and (NDUFB1) and (NDUFA7) and (NDUFV1) and (NDUFA5) and (MT-ND4) and (COXFA4) and (NDUFA13) and (NDUFB8) and (NDUFA9) and (NDUFB5) and (NDUFA11) and (NDUFS4) and (NDUFB7) and (MT-ND2) and (NDUFA2) and (NDUFA8) and (NDUFB2) and (NDUFAB1) and (NDUFV3) and (MT-ND1) and (MT-ND5) and (NDUFV2) or (NDUFB9) and (NDUFS2) and (NDUFS1) and (NDUFA12) and (NDUFA6) and (NDUFB3) and (NDUFB4) and (NDUFS6) and (NDUFA3) and (NDUFC2) and (NDUFS7) and (NDUFA1) and (NDUFS8) and (NDUFB6) and (NDUFC1) and (NDUFV3) and (NDUFA10) and (NDUFS5) and (MT-ND3) and (NDUFB10) and (NDUFS3) and (TUSC3) and (MT-ND6) and (MT-ND4L) and (NDUFB1) and (NDUFA7) and (NDUFV1) and (NDUFA5) and (MT-ND4) and (COXFA4) and (NDUFA13) and (NDUFB8) and (NDUFA9) and (NDUFA11) and (NDUFB5) and (NDUFS4) and (NDUFB7) and (MT-ND2) and (NDUFA2) and (NDUFA8) and (NDUFB2) and (MT-ND1) and (NDUFAB1) and (NDUFV2) and (MT-ND5) or (NDUFB9) and (NDUFS2) and (NDUFS1) and (NDUFA12) and (NDUFA6) and (NDUFB3) and (NDUFB4) and (NDUFS6) and (NDUFA3) and (NDUFC2) and (NDUFA1) and (NDUFS7) and (NDUFS8) and (TUSC3) and (NDUFC1) and (NDUFV3) and (NDUFA10) and (NDUFS5) and (NDUFB10) and (MT-ND3) and (NDUFS3) and (MT-ND6) and (NDUFB6) and (MT-ND4L) and (NDUFB1) and (NDUFA7) and (NDUFA5) and (NDUFV1) and (MT-ND4) and (COXFA4) and (NDUFA13) and (NDUFB8) and (NDUFA9) and (NDUFA11) and (NDUFB5) and (NDUFS4) and (MT-ND2) and (NDUFB7) and (NDUFA2) and (NDUFA8) and (NDUFB2) and (NDUFAB1) and (MT-ND1) and (MT-ND5) and (NDUFV2) or (NDUFB9) and (NDUFS2) and (NDUFS1) and (NDUFA6) and (NDUFA12) and (NDUFB3) and (NDUFB4) and (NDUFS6) and (NDUFC2) and (NDUFA3) and (NDUFS7) and (NDUFA1) and (NDUFS8) and (TUSC3) and (NDUFB6) and (NDUFC1) and (NDUFA10) and (NDUFS5) and (NDUFB10) and (MT-ND3) and (NDUFS3) and (MT-ND6) and (MT-ND4L) and (NDUFB1) and (NDUFA7) and (NDUFA5) and (NDUFV1) and (MT-ND4) and (COXFA4) and (NDUFA13) and (NDUFB8) and (NDUFA9) and (NDUFB5) and (NDUFA11) and (NDUFS4) and (MT-ND2) and (NDUFB7) and (NDUFA2) and (NDUFA8) and (NDUFB2) and (NDUFAB1) and (NDUFV3) and (MT-ND1) and (MT-ND5) and (NDUFV2) or (NDUFB9) and (NDUFS2) and (NDUFS1) and (NDUFA6) and (NDUFA12) and (NDUFB3) and (NDUFB4) and (NDUFS6) and (NDUFC2) and (NDUFA3) and (NDUFS7) and (NDUFA1) and (NDUFS8) and (NDUFC1) and (NDUFA10) and (NDUFS5) and (MT-ND3) and (NDUFB10) and (NDUFS3) and (TUSC3) and (MT-ND6) and (NDUFB6) and (MT-ND4L) and (NDUFB1) and (NDUFA7) and (NDUFV1) and (NDUFA5) and (MT-ND4) and (COXFA4) and (NDUFA13) and (NDUFB8) and (NDUFA9) and (NDUFB5) and (NDUFA11) and (NDUFS4) and (NDUFB7) and (MT-ND2) and (NDUFA2) and (NDUFA8) and (NDUFB2) and (NDUFAB1) and (MT-ND1) and (NDUFV3) and (MT-ND5) and (NDUFV2) or (NDUFB9) and (NDUFS2) and (NDUFS1) and (NDUFA6) and (NDUFA12) and (NDUFB3) and (NDUFB4) and (NDUFS6) and (NDUFC2) and (NDUFA3) and (NDUFA1) and (NDUFS7) and (NDUFS8) and (TUSC3) and (NDUFB6) and (NDUFC1) and (NDUFV3) and (NDUFA10) and (NDUFS5) and (NDUFB10) and (MT-ND3) and (NDUFS3) and (MT-ND6) and (MT-ND4L) and (NDUFB1) and (NDUFA7) and (NDUFA5) and (NDUFV1) and (MT-ND4) and (COXFA4) and (NDUFA13) and (NDUFB8) and (NDUFA9) and (NDUFB5) and (NDUFA11) and (NDUFS4) and (NDUFB7) and (MT-ND2) and (NDUFA2) and (NDUFA8) and (NDUFB2) and (NDUFAB1) and (MT-ND1) and (MT-ND5) and (NDUFV2)

3. inorganic diphosphatase, EC 3.6.1.1
   H2O + Diphosphate => H+ + 2 Phosphate  (cytosol)
   Genes: PPA1

4. inorganic diphosphatase, EC 3.6.1.1
   H2O + Diphosphate => H+ + 2 Phosphate  (mitochondrion)
   Genes: (PPA2) or (PPA2) or (PPA2) or (PPA2)

5. cytochrome c oxidase, mitochondrial Complex IV
   4 Ferrocytochrome C [mitochondrion] + 7.92 H+ [mitochondrion] + O2 [mitochondrion] => 4 Ferricytochrome c [mitochondrion] + 1.96 H2O [mitochondrion] + 4 H+ [cytosol] + 0.02 Superoxide anion [mitochondrion]
   Genes: (COX8A) and (COX5B) and (COX7A2) and (COX4I1) and (COX7A2L) and (COX8C) and (MT-CO1) and (COX7C) and (COX7B) and (COX6A2) and (MT-CO2) and (COX5A) and (COX6C) and (COX6B2) and (MT-CO3) and (COX7B2) and (COX7A1) and (COX6B1) and (COX6A1) and (COX4I2)

Subsystem: Oxidative Phosphorylation